A KEGG organism pathway
Organism: Mycoplasmoides gallisepticum NC06_2006.080-5-2P (Prokaryotes > Bacteria > Mycoplasmatota > Mycoplasmoides)
Derived from the reference map by orthology, which does not show that the pathway is active here.

[Reaction sequence 1]
1) Acetyl-CoA <=> Acetyl phosphate. Acetyl-CoA + Orthophosphate <=> CoA + Acetyl phosphate (R00230, EC 2.3.1.8). Catalysed by phosphate acetyltransferase: pta (HFMG06NCA_4771).
2) Acetyl phosphate <=> Acetate. ATP + Acetate <=> ADP + Acetyl phosphate (R00315, EC 2.7.2.1). Catalysed by acetate kinase: ackA (HFMG06NCA_3618).

[Further reactions]
10-Formyltetrahydrofolate => 5,10-Methenyltetrahydrofolate. 5,10-Methenyltetrahydrofolate + H2O <=> 10-Formyltetrahydrofolate + H+ (R01655, EC 3.5.4.9). Catalysed by methylenetetrahydrofolate dehydrogenase (NADP+) / methenyltetrahydrofolate cyclohydrolase: folD (HFMG06NCA_5364).
5,10-Methenyltetrahydrofolate => 5,10-Methylenetetrahydrofolate. 5,10-Methylenetetrahydrofolate + NADP+ <=> 5,10-Methenyltetrahydrofolate + NADPH (R01220, EC 1.5.1.5). Catalysed by methylenetetrahydrofolate dehydrogenase (NADP+) / methenyltetrahydrofolate cyclohydrolase: folD.

This pathway is Carbon fixation pathways in prokaryotes - Mycoplasmoides gallisepticum NC06_2006.080-5-2P.
KEGG pathway mgn00720
Class: Metabolism > Energy metabolism

[Modules complete in this genome]
Phosphate acetyltransferase-acetate kinase pathway, acetyl-CoA => acetate (M00579)
